De Novo Triacylglycerol Biosynthesis TG(i-20:0/8:0/19:0) (SMP0163985, PW165654)

Organism: Bos taurus
Category: Metabolite Pathway / Metabolic
Propagated by homology from SMP0040193

Description:
A triglyceride (TG, triacylglycerol, TAG, or triacylglyceride) is an ester derived from glycerol and three fatty acids. Triglycerides are the main constituents of body fat in humans and other animals, as well as vegetable fat. They are also present in the blood to enable the bidirectional transference of adipose fat and blood glucose from the liver, and are a major component of human skin oils. (Wikipedia) De novo biosynthesis of triglycerides is also known as the phosphatidic acid pathway, and it is mainly associated with the liver and adipose tissue. All membrane-localized enzymes are coloured dark green in the image. First, dihydroxyacetone phosphate (or glycerone phosphate) from glycolysis is used by the cytosolic enzyme glycerol-3-phosphate dehydrogenase [NAD(+)] to synthesize sn-glycerol 3-phosphate. Second, the mitochondrial outer membrane enzyme glycerol-3-phosphate acyltransferase esterifies an acyl-group to the sn-1 position of sn-glycerol 3-phosphate to form 1-acyl-sn-glycerol 3-phosphate (lysophosphatidic acid or LPA). The next three steps are localized to the endoplasmic reticulum membrane. The enzyme 1-acyl-sn-glycerol-3-phosphate acyltransferase converts LPA into phosphatidic acid (1,2-diacyl-sn-glycerol 3-phosphate) by esterifying an acyl-group to the sn-2 position of the glycerol backbone. Next, magnesium-dependent phosphatidate phosphatase catalyzes the conversion of phosphatidic acid into diacylglycerol. Last, the enzyme diacylglycerol O-acyltransferase synthesizes triacylglycerol from diacylglycerol and a fatty acyl-CoA.

Proteins:
Glycerol-3-phosphate dehydrogenase [NAD(+)], cytoplasmic (GPD1, Q5EA88)

Metabolites:
Coenzyme A; DG(i-20:0/8:0/0:0); Dihydroxyacetone phosphate; Glycerol 3-phosphate; Hydrogen Ion; Isoeicosanoyl-CoA; LysoPA(i-20:0/0:0); NAD; NADH; Nonadecanoyl-CoA; Octanoyl-CoA; PA(i-20:0/8:0); Phosphate; TG(i-20:0/8:0/19:0); Water

Reactions among these elements:
1. Dihydroxyacetone phosphate + NADH => Glycerol 3-phosphate + NAD; catalyst: Glycerol-3-phosphate dehydrogenase [NAD(+)], cytoplasmic (GPD1)
2. Isoeicosanoyl-CoA + Glycerol 3-phosphate => Coenzyme A + LysoPA(i-20:0/0:0); catalyst: Glycerol-3-phosphate acyltransferase (GNPAT)
3. LysoPA(i-20:0/0:0) + Octanoyl-CoA => Coenzyme A + PA(i-20:0/8:0); catalyst: 1-Acyl-sn-glycerol-3-phosphate acyltransferase
4. PA(i-20:0/8:0) + Water => DG(i-20:0/8:0/0:0) + Phosphate; catalyst: Phosphatidate phosphatase
5. DG(i-20:0/8:0/0:0) + Nonadecanoyl-CoA => TG(i-20:0/8:0/19:0) + Coenzyme A; catalyst: Diacylglycerol O-acyltransferase

References:
PMID 16305752, PMID 16276094, PMID 11860120, PMID 19393038, PMID 11827942, PMID 12077321